pyrimidine deoxyribonucleosides salvage in an organism or community that the file does not name
Subsystem of C_acetobutylicum (DriesClose/Validation-PaRMMoSaHN), a genome-scale metabolic model of an organism or community that the file does not name. It holds 5 reactions and 2 genes.

- ATP + Thymidine => H+ + ADP + dTMP in the cytosol. ATP:thymidine 5'-phosphotransferase (EC 2.7.1.145, 2.7.1.21, 2.7.1.75), encoded by BCPNCO_14775. KEGG R01567; MetaNetX MNXR104885.
- 5-10-Methylenetetrahydrofolate + dUMP + FMNH2 <=> H+ + FMN + Tetrahydrofolate + dTMP in the cytosol. TMDSf (EC 2.1.1.45), encoded by BCPNCO_15345.
- ATP + Deoxyuridine => H+ + ADP + dUMP in the cytosol. ATP:deoxyuridine 5'-phosphotransferase (EC 2.7.1.145, 2.7.1.21, 2.7.1.75), encoded by BCPNCO_14775. KEGG R02099; MetaNetX MNXR97817.
- 5-10-Methylenetetrahydrofolate + dUMP => Dihydrofolate + dTMP in the cytosol. 5,10-Methylenetetrahydrofolate:dUMP C-methyltransferase (EC 2.1.1.45), encoded by BCPNCO_15345. KEGG R02101; MetaNetX MNXR104889.
- ATP + Floxuridine => ADP + 5-Fluorodeoxyuridine monophosphate in the cytosol. ATP:5-fluorodeoxyuridine 5'-phosphotransferase (EC 2.7.1.145, 2.7.1.21, 2.7.1.75), encoded by BCPNCO_14775. KEGG R08233; MetaNetX MNXR111793.

Genes: BCPNCO_14775, BCPNCO_15345